Murein Biosynthesis in an organism or community that the file does not name
Subsystem of GCF_001423055 (apachecolab/GEM-Generation-Pipeline), a genome-scale metabolic model of an organism or community that the file does not name. It holds 13 reactions and 8 genes.
The model file names no subsystems; reactions are grouped by the subsystem or pathway that their identifiers have in BiGG, VMH, KEGG or MetaCyc, so a group may be only a fragment of its pathway.

reaction | equation | compartment | EC | gene rule | PMID
N-Acetylneuraminate pyruvate-lyase | N-Acetyl-D-mannosamine + H2O + Phosphoenolpyruvate <-> N-Acetylneuraminate + Phosphate | cytosol | 2.5.1.56 | - | -
Murein D,D-carboxypeptidase (murein5p3p) (periplasm) | H2O + Two linked disacharide pentapeptide and tripeptide murein units (uncrosslinked, middle of chain) -> D-Alanine + Two linked disacharide tetrapeptide and tripeptide murein units (uncrosslinked, middle of chain) | periplasm | 3.4.16.4 | WP_055792058.1 or WP_055794271.1 | -
Murein L,D-carboxypeptidase (murein4p3p) (periplasm) | H2O + Two linked disacharide tetrapeptide and tripeptide murein units (uncrosslinked, middle of chain) -> D-Alanine + Two linked disacharide tripeptide murein units (uncrosslinked, middle of chain) | periplasm | 3.4.17.13 | - | -
Murein polymerizing transglycosylase | 2 Undecaprenyl-diphospho-N-acetylmuramoyl-(N-acetylglucosamine)-L-ala-D-glu-meso-2,6-diaminopimeloyl-D-ala-D-ala [cytosol] -> 2 H+ [cytosol] + Two linked disacharide pentapeptide murein units (uncrosslinked, middle of chain) [periplasm] + 2 Undecaprenyl diphosphate [cytosol] | several | - | WP_055791260.1 or WP_055793978.1 or WP_055793979.1 or WP_082481495.1 or (WP_055794965.1 and WP_235577160.1) | -
Murein crosslinking transpeptidase 1A:(A2pm->D-ala) (periplasm) | Two linked disacharide pentapeptide murein units (uncrosslinked, middle of chain) -> D-Alanine + Two disacharide linked murein units, pentapeptide crosslinked tetrapeptide (A2pm->D-ala) (middle of chain) | periplasm | - | WP_055793978.1 | -
Murein D,D-carboxypeptidase (murein5px4p) (periplasm) | H2O + Two disacharide linked murein units, pentapeptide crosslinked tetrapeptide (A2pm->D-ala) (middle of chain) -> D-Alanine + Two disacharide linked murein units, tetrapeptide corsslinked tetrapeptide (A2pm->D-ala) (middle of chain) | periplasm | 3.4.16.4 | WP_055792058.1 or WP_055794271.1 | -
Murein crosslinking transpeptidase 1B:(A2pm->A2pm) (periplasm) | Two linked disacharide pentapeptide murein units (uncrosslinked, middle of chain) -> D-Alanyl-D-alanine + Two disacharide linked murein units, pentapeptide corsslinked tripeptide (A2pm->A2pm) (middle of chain) | periplasm | - | WP_055793978.1 | -
Murein D,D-carboxypeptidase (murein5p5p) (periplasm) | H2O + Two linked disacharide pentapeptide murein units (uncrosslinked, middle of chain) -> D-Alanine + Two linked disacharide pentapeptide and tetrapeptide murein units (uncrosslinked, middle of chain) | periplasm | 3.4.16.4 | WP_055792058.1 or WP_055794271.1 | -
Murein D,D-carboxypeptidase (murein5p4p) (periplasm) | H2O + Two linked disacharide pentapeptide and tetrapeptide murein units (uncrosslinked, middle of chain) -> D-Alanine + Two linked disacharide tetrapeptide murein units (uncrosslinked, middle of chain) | periplasm | 3.4.16.4 | WP_055792058.1 or WP_055794271.1 | -
Murein L,D-carboxypeptidase (murein4p4p) (periplasm) | H2O + Two linked disacharide tetrapeptide murein units (uncrosslinked, middle of chain) -> D-Alanine + Two linked disacharide tetrapeptide and tripeptide murein units (uncrosslinked, middle of chain) | periplasm | 3.4.17.13 | - | -
Murein polymerizing transglycosylase 2 (three linked units) | Two linked disacharide pentapeptide murein units (uncrosslinked, middle of chain) [periplasm] + Undecaprenyl-diphospho-N-acetylmuramoyl-(N-acetylglucosamine)-L-ala-D-glu-meso-2,6-diaminopimeloyl-D-ala-D-ala [cytosol] -> H+ [cytosol] + Three linked disacharide pentapeptide murein units (uncrosslinked, middle of chain) [periplasm] + Undecaprenyl diphosphate [cytosol] | several | - | WP_055793979.1 or (WP_055794965.1 and WP_235577160.1) | -
Murein crosslinking transpeptidase 1A:(A2pm->D-ala) (periplasm) | Three linked disacharide pentapeptide murein units (uncrosslinked, middle of chain) -> 2 D-Alanine + Three disacharide linked murein units (pentapeptide crosslinked tetrapeptide (A2pm->D-ala) tetrapeptide corsslinked tetrapeptide (A2pm->D-ala)) (middle of chain) | periplasm | - | WP_055793978.1 | -
Murein D,D-carboxypeptidase (murein5px4px4p) (periplasm) | H2O + Three disacharide linked murein units (pentapeptide crosslinked tetrapeptide (A2pm->D-ala) tetrapeptide corsslinked tetrapeptide (A2pm->D-ala)) (middle of chain) -> D-Alanine + Three disacharide linked murein units (tetrapeptide crosslinked tetrapeptide (A2pm->D-ala) & tetrapeptide corsslinked tetrapeptide (A2pm->D-ala)) (middle of chain) | periplasm | 3.4.16.4 | WP_055792058.1 or WP_055794271.1 | -

Genes: WP_055793978.1, WP_055792058.1, WP_055794271.1, WP_055791260.1, WP_055793979.1, WP_082481495.1, WP_055794965.1, WP_235577160.1